AGORA2 Enterobacter cloacae subsp dissolvens SDM: Alanine and aspartate metabolism
Organism: Enterobacter cloacae subsp dissolvens SDM
14 reactions and 26 genes.

reaction | equation | compartment | EC | gene rule | PMID
AGTi: Alanine glyoxylate aminotransferase (irreversible) | L-alanine + glyoxylate -> Glycine + Pyruvate | cytosol | 2.6.1.44 | A3UG_RS08200 and A3UG_RS08200 | -
ALAR: Alanine Racemase | L-alanine <-> D-alanine | cytosol | 5.1.1.1 | 1104326.3.427.peg or 1104326.3.3739.peg | -
ALAALA: D-alanine--D-alanine ligase (EC 6.3.2.4) | 2 D-alanine + ATP -> ADP + D-Alanyl-D-alanine + H+ + phosphate | cytosol | 6.3.2.4 | - | -
DAAD: D-Amino acid dehydrogenase | D-alanine + FAD + H2O -> FADH2 + Ammonium + Pyruvate | cytosol | 1.4.99.1 | A3UG_RS13775 or LQ108_RS13620 | -
NACASPAH: N-Acetyl-L-Aspartate Amidohydrolase | N-acetyl-L-aspartate(2-) + H2O -> Acetate + L-aspartate | cytosol | 3.5.1.15 | WP_014831399.1 or A3UG_RS09120 | -
ARGSS: Argininosuccinate Synthase | L-aspartate + ATP + L-citrulline -> AMP + N(omega)-(L-Arginino)succinate + H+ + Diphosphate | cytosol | 6.3.4.5 | 1104326.3.3300_23.peg | -
ARGSL: Argininosuccinate Lyase | N(omega)-(L-Arginino)succinate <-> L-arginine + Fumarate | cytosol | 4.3.2.1 | 1104326.3.2395_26.peg or 1104326.3.2928_25.peg | -
ASNS1: Asparagine Synthase (Glutamine-Hydrolysing) | L-aspartate + ATP + L-glutamine + H2O -> AMP + L-asparagine + L-glutamate + H+ + Diphosphate | cytosol | 6.3.5.4 | 1104326.3.606_11.peg | -
ASPNH4L: L Aspartate ammonia ligase ADP forming | L-aspartate + ATP + Ammonium <-> ADP + L-asparagine + H+ + phosphate | cytosol | - | A3UG_RS19360 | -
HAGAT: L-Asparagine:hydroxylamine gamma-aspartyltransferase | L-asparagine + H+ + Hydroxylamine <-> L-Aspartylhydroxamate + Ammonium | cytosol | - | WP_014831112.1 | -
r0127: L-Asparagine Amidohydrolase / Cyanoamino Acid Metabolism / Nitrogen Metabolism Ec:3.5.1.1 Ec:3.5.1.38 | L-asparagine + H2O -> L-aspartate + Ammonium | cytosol | 3.5.1.38 | 1104326.3.2514_15.peg or 1104326.3.2543_15.peg | -
ASNS2: asparagine synthetase | L-aspartate + ATP + Ammonium -> AMP + L-asparagine + H+ + Diphosphate | cytosol | 6.3.1.1 | 1104326.3.507.peg | -
ASPT: L-aspartase | L-aspartate -> Fumarate + Ammonium | cytosol | 4.3.1.1 | A3UG_RS02020 or WP_014830356.1 | -
ASPTA: Aspartate Transaminase | 2-Oxoglutarate + L-aspartate <-> L-glutamate + Oxaloacetate | cytosol | 2.6.1.1 | 1104326.3.1609.peg or 1104326.3.225.peg or 1104326.3.3432.peg or 1104326.3.3434.peg or 1104326.3.3483.peg or 1104326.3.4409.peg or 1104326.3.749.peg or 1104326.3.858.peg | -

Genes: A3UG_RS08200, 1104326.3.427.peg, 1104326.3.3739.peg, 1104326.3.2395_26.peg, 1104326.3.2928_25.peg, 1104326.3.3300_23.peg, 1104326.3.606_11.peg, 1104326.3.507.peg, A3UG_RS19360, A3UG_RS02020, WP_014830356.1, 1104326.3.1609.peg, 1104326.3.225.peg, 1104326.3.3432.peg, 1104326.3.3434.peg, 1104326.3.3483.peg, 1104326.3.4409.peg, 1104326.3.749.peg, 1104326.3.858.peg, A3UG_RS13775, LQ108_RS13620, WP_014831112.1, WP_014831399.1, A3UG_RS09120, 1104326.3.2514_15.peg, 1104326.3.2543_15.peg